Mycoplasma_genitalium_G-37_SEED_model (yw595/SEED): genome-scale metabolic model of Mycoplasmoides genitalium
File Opt243273.1.xml in the GitHub repository yw595/SEED.

The model has 347 reactions, 427 metabolites and 207 genes. Metabolites by compartment: cytosol 318, extracellular 109.
The model file names no subsystems; reactions are grouped by the subsystem or pathway that their identifiers have in BiGG, VMH, KEGG or MetaCyc, so a group may be only a fragment of its pathway.

Subsystems (reactions, genes):
- Reactions with no subsystem: 88, 117
- Transport: 56, 18
- Exchange and demand reactions: 55, 0
- pyrimidine conversions: 19, 11
- Purine conversions: 13, 6
- Purine metabolism: 10, 6
- Pyrimidine metabolism: 7, 6
- Nicotinate and nicotinamide metabolism: 6, 3
- Glycolysis and Gluconeogenesis: 4, 4
- Folate Biosynthesis: 4, 3
- NAD and NADP cofactor biosynthesis global: 4, 4
- Pentose phosphate pathway: 4, 3
- Glycerol and Glycerol-3-phosphate Uptake and Utilization: 4, 4
- MLST: 4, 3
- Amino sugar and nucleotide sugar metabolism: 4, 2
- Pyruvate metabolism II: acetyl-CoA, acetogenesis from pyruvate: 3, 3
- Formaldehyde assimilation: Ribulose monophosphate pathway: 3, 2
- Deoxyribose and Deoxynucleoside Catabolism: 3, 2
- One carbon pool by folate: 3, 1
- Riboflavin, FMN and FAD metabolism: 2, 1
- Glycolysis / Gluconeogenesis: 2, 2
- Vitamin B6 metabolism: 2, 1
- Pyruvate metabolism: 2, 1
- Alanine, aspartate and glutamate metabolism: 2, 1
- Serine-glyoxylate cycle: 1, 1
- Propanediol utilization: 1, 1
- Fermentations: Mixed acid: 1, 1
- De Novo Purine Biosynthesis: 1, 1
- TCA Cycle: 1, 1
- Glutathione metabolism: 1, 3
- Fructose utilization: 1, 1
- Coenzyme A Biosynthesis: 1, 1
- tRNA processing: 1, 1
- LOS core oligosaccharide biosynthesis: 1, 1
- Glycerophospholipid metabolism: 1, 1
- Threonine anaerobic catabolism gene cluster: 1, 1
- Fructose and mannose metabolism: 1, 1
- One-carbon metabolism by tetrahydropterines: 1, 1
- Pyruvate metabolism I: anaplerotic reactions, PEP: 1, 1
- N-linked Glycosylation in Bacteria: 1, 1
- Methionine Biosynthesis: 1, 1
- Glu-tRNA(Gln) transamidation: 1, 1
- Mevalonate Branch of Isoprenoid Biosynthesis: 1, 1
- Fatty Acid Biosynthesis FASII: 1, 1
- Fermentations: Lactate: 1, 1
- D-ribose utilization: 1, 1
- (aminomethyl)phosphonate degradation: 1, 1
- Lipoic acid metabolism: 1, 1
- Pyridoxin (Vitamin B6) Biosynthesis: 1, 1
- ATP biosynthesis: 1, 7
- sedoheptulose bisphosphate bypass: 1, 1
- Sucrose Metabolism: 1, 1
- superpathway of phospholipid biosynthesis I (bacteria): 1, 2
- Mannose Metabolism: 1, 1
- D-Tagatose and Galactitol Utilization: 1, 1
- glycerol degradation I: 1, 1
- Cysteine and methionine metabolism: 1, 1
- Hexitol degradation: 1, 1
- Calvin-Benson cycle: 1, 1
- Valine, leucine and isoleucine biosynthesis: 1, 0
- Arginine and proline metabolism: 1, 0
- Lysine biosynthesis: 1, 0
- Nitrogen metabolism: 1, 0
- aminopropanol phosphate biosynthesis II: 1, 0
- Tropane, piperidine and pyridine alkaloid biosynthesis: 1, 0
- Lysine degradation: 1, 0
- Carbon fixation in photosynthetic organisms: 1, 1